Cardiolipin Biosynthesis CL(11:0/11:0/i-12:0/19:0) (PW258970)

Organism: Mus musculus
Category: Metabolic
Propagated by homology from PW184470

Description
Cardiolipin (CL) is an important component of the inner mitochondrial membrane where it constitutes about 20% of the total lipid composition. It is essential for the optimal function of numerous enzymes that are involved in mitochondrial energy metabolism (Wikipedia). Cardiolipin biosynthesis occurs mainly in the mitochondria, but there also exists an alternative synthesis route for CDP-diacylglycerol that takes place in the endoplasmic reticulum. This second route may supplement this pathway. All membrane-localized enzymes are coloured dark green in the image. First, dihydroxyacetone phosphate (or glycerone phosphate) from glycolysis is used by the cytosolic enzyme glycerol-3-phosphate dehydrogenase [NAD(+)] to synthesize sn-glycerol 3-phosphate. Second, the mitochondrial outer membrane enzyme glycerol-3-phosphate acyltransferase esterifies an acyl-group to the sn-1 position of sn-glycerol 3-phosphate to form 1-acyl-sn-glycerol 3-phosphate (lysophosphatidic acid or LPA). Third, the enzyme 1-acyl-sn-glycerol-3-phosphate acyltransferase converts LPA into phosphatidic acid (PA or 1,2-diacyl-sn-glycerol 3-phosphate) by esterifying an acyl-group to the sn-2 position of the glycerol backbone. PA is then transferred to the inner mitochondrial membrane to continue cardiolipin synthesis. Fourth, magnesium-dependent phosphatidate cytidylyltransferase catalyzes the conversion of PA into CDP-diacylglycerol. Fifth, CDP-diacylglycerol--glycerol-3-phosphate 3-phosphatidyltransferase synthesizes phosphatidylglycerophosphate (PGP). Sixth, phosphatidylglycerophosphatase and protein-tyrosine phosphatase dephosphorylates PGP to form phosphatidylglycerol (PG). Last, cardiolipin synthase catalyzes the synthesis of cardiolipin by transferring a phosphatidyl group from a second CDP-diacylglycerol to PG. It requires a divalent metal cation cofactor.

Reactions among these elements
1. Dihydroxyacetone phosphate + NADH => Glycerol 3-phosphate + NAD; enzyme: Glycerol-3-phosphate dehydrogenase [NAD(+)], cytoplasmic (Gpd1)

Proteins
Glycerol-3-phosphate dehydrogenase [NAD(+)], cytoplasmic (Gpd1, P13707); Glycerol-3-phosphate dehydrogenase [NAD(+)], cytoplasmic (Gpd1, Q5DTS5); 1-Acyl-sn-glycerol-3-phosphate acyltransferase epsilon (Agpat5, Q9D1E8); 1-acyl-sn-glycerol-3-phosphate acyltransferase epsilon (Agpat5, Q8CGN6); Phosphatidate cytidylyltransferase 2 (Cds2, Q99L43); Phosphatidate cytidylyltransferase 2 (Cds2, Q6NSU1); CDP-diacylglycerol--glycerol-3-phosphate 3-phosphatidyltransferase, mitochondrial (Pgs1, Q8BHF7); CDP-diacylglycerol--glycerol-3-phosphate 3-phosphatidyltransferase, mitochondrial (Pgs1, Q8R4R7); Phosphatidylglycerophosphatase and protein-tyrosine phosphatase 1 (Ptpmt1, Q66GT5); Phosphatidylglycerophosphatase and protein-tyrosine phosphatase 1 (Ptpmt1, Q9D622); Glycerol-3-phosphate acyltransferase; Cardiolipin synthase

Genes in the diagram
Gpam, Crls1

Metabolites
Coenzyme A; Cytidine monophosphate; Cytidine triphosphate; Dihydroxyacetone phosphate; Glycerol 3-phosphate; Hydrogen Ion; NAD; NADH; PG(16:0/16:0); Phosphate; Pyrophosphate; Undecanoyl-CoA; Water